One subsystem of Path2Models BMID000000141292, a genome-scale metabolic model of Corynebacterium diphtheriae (strain PW8): 31 reactions and 34 genes.
The model assigns no subsystems; reactions are grouped by the KEGG pathway of their KEGG reaction, so a group may be only a fragment of its pathway. Arrows are two-way because the pipeline did not curate directions.

reaction | equation | compartment | EC | gene rule | PMID
ATP:L-aspartate 4-phosphotransferase | ATP + L-aspartate(1-) <-> 4-phosphonato-L-aspartic acid(2-) + ADP | intracellular | 2.7.2.4 | CDPW8_0292 or MetaCyc_GHZP_296_MONOMER | -
L-Aspartate-4-semialdehyde:NADP+ oxidoreductase (phosphorylating) | H(+) + 4-phosphonato-L-aspartic acid(2-) + NADPH <-> L-aspartate 4-semialdehyde + NADP(+) + phosphate | intracellular | 1.2.1.11 | CDPW8_0293 or MetaCyc_GHZP_297_MONOMER | -
L-Homoserine:NAD+ oxidoreductase | H(+) + NADH(2-) + L-aspartate 4-semialdehyde <-> L-homoserine zwitterion + NAD(+) | intracellular | 1.1.1.3 | CDPW8_1010 | -
L-homoserine:NADP+ oxidoreductase | H(+) + L-aspartate 4-semialdehyde + NADPH <-> L-homoserine zwitterion + NADP(+) | intracellular | 1.1.1.3 | CDPW8_1010 or MetaCyc_GHZP_1025_MONOMER | -
Acetyl-CoA:L-homoserine O-acetyltransferase | CoA + O-acetyl-L-homoserine zwitterion <-> acetyl-CoA(4-) + L-homoserine zwitterion | intracellular | 2.3.1.31 | CDPW8_0622 or MetaCyc_GHZP_630_MONOMER | -
acetyl-CoA:L-serine O-acetyltransferase | CoA + O-acetyl-L-serine zwitterion <-> acetyl-CoA(4-) + L-serine | intracellular | 2.3.1.30 | CDPW8_1863 or MetaCyc_GHZP_1904_MONOMER | -
L-Serine hydro-lyase | 2-aminoacrylic acid + H2O <-> L-serine | intracellular | 4.3.1.17 | CDPW8_0478 or CDPW8_1335 | -
L-serine hydro-lyase (adding homocysteine; L-cystathionine-forming) | H2O + L-cystathionine dizwitterion <-> homocysteine zwitterion + L-serine | intracellular | 4.2.1.22 | MetaCyc_GHZP_1903_MONOMER | -
5-Methyltetrahydrofolate:L-homocysteine S-methyltransferase | L-methionine zwitterion + (6S)-5,6,7,8-tetrahydrofolate <-> homocysteine zwitterion + 5-methyltetrahydrofolate(2-) | intracellular | 2.1.1.13, 2.1.1.14 | CDPW8_1238 or CDPW8_2128 or MetaCyc_GHZP_1261_MONOMER | -
L-cystathionine L-homocysteine-lyase (deaminating; pyruvate-forming) | H2O + L-cystathionine dizwitterion <-> homocysteine zwitterion + NH4(+) + pyruvate | intracellular | 4.4.1.8 | CDPW8_1728 or MetaCyc_GHZP_1760_MONOMER | -
5-Methyltetrahydropteroyltri-L-glutamate:L-homocysteine S-methyltransferase | homocysteine zwitterion + 5-methyltetrahydropteroyltri-L-glutamate(4-) <-> tetrahydropteroyltri-L-glutamate(4-) + L-methionine zwitterion | intracellular | 2.1.1.14 | CDPW8_2128 or CDPW8_1238 or MetaCyc_GHZP_2178_MONOMER | -
ATP:L-methionine S-adenosyltransferase | H2O + ATP + L-methionine zwitterion <-> diphosphate(3-) + S-adenosyl-L-methionine + phosphate | intracellular | 2.5.1.6 | CDPW8_1303 or MetaCyc_GHZP_1327_MONOMER | -
S-Adenosyl-L-methionine:L-homocysteine S-methyltransferase | H(+) + S-adenosyl-L-homocysteine + L-methionine zwitterion <-> homocysteine zwitterion + S-adenosyl-L-methionine | intracellular | 2.1.1.-, 2.1.1.10 | CDPW8_1238 or CDPW8_2128 or MetaCyc_GHZP_2178_MONOMER | -
S-Adenosyl-L-methionine:DNA (cytosine-5-)-methyltransferase | H(+) + a DNA 5-methylcytosine + S-adenosyl-L-homocysteine <-> DNA-Cytosines + S-adenosyl-L-methionine | intracellular | 2.1.1.37 | MetaCyc_GHZP_1134_MONOMER | -
S-Adenosyl-L-homocysteine hydrolase | S-adenosyl-L-homocysteine + H2O <-> homocysteine zwitterion + adenosine | intracellular | 3.3.1.1 | CDPW8_0692 or MetaCyc_GHZP_699_MONOMER | -
O-acetyl-L-homoserine:hydrogen sulfide S-(3-amino-3-carboxypropyl)transferase | O-acetyl-L-homoserine zwitterion + hydrogen sulfide <-> homocysteine zwitterion + acetate | intracellular | 2.5.1.49, 4.2.99.10, 4.2.99.8 | CDPW8_0630 or MetaCyc_GHZP_637_MONOMER | -
O3-acetyl-L-serine:hydrogen-sulfide 2-amino-2-carboxyethyltransferase | acetate + L-cysteine zwitterion <-> O-acetyl-L-serine zwitterion + hydrogen sulfide | intracellular | 2.5.1.47, 2.5.1.49, 2.5.1.65, 4.2.99.8 | CDPW8_1862 or MetaCyc_GHZP_1903_MONOMER | -
O3-Acetyl-L-serine acetate-lyase (adding hydrogen sulfide) | H(+) + S-sulfo-L-cysteine + acetate <-> trioxidosulfanidosulfate(1-) + O-acetyl-L-serine zwitterion | intracellular | 2.5.1.47, 2.5.1.48 | MetaCyc_GHZP_1903_MONOMER | -
3-Mercaptopyruvate:cyanide sulfurtransferase | pyruvate + trioxidosulfanidosulfate(1-) <-> 3-mercaptopyruvate + HSO(3)(-) | intracellular | 2.8.1.2 | CDPW8_0650 or CDPW8_1249 or CDPW8_2055 | -
3-Mercaptolactate:NAD+ oxidoreductase | H(+) + NADH(2-) + 3-mercaptopyruvate <-> NAD(+) + 3-Mercaptolactate | intracellular | 1.1.1.27 | CDPW8_0425 or CDPW8_2220 | -
O-acetyl-L-homoserine acetate-lyase (L-homocysteine forming) | H(+) + thioredoxin + trioxidosulfanidosulfate(1-) + O-acetyl-L-homoserine zwitterion <-> homocysteine zwitterion + thioredoxin disulfide + acetate + HSO(3)(-) | intracellular | 2.5.1.49 | CDPW8_0630 | -
Trimethylaminoacetate:L-homosysteine S-methyltransferase | homocysteine zwitterion + betaine <-> N,N-dimethylglycine zwitterion + L-methionine zwitterion | intracellular | 2.1.1.5 | CDPW8_1238 or CDPW8_2128 | -
S-(5-deoxy-D-ribos-5-yl)-L-homocysteine homocysteine-lyase [(4S)-4,5-dihydroxypentan-2,3-dione-forming] | homocysteine zwitterion + (S)-4,5-dihydroxypentane-2,3-dione <-> S-(5-deoxy-D-ribos-5-yl)-L-homocysteine zwitterion | intracellular | 4.4.1.21 | - | -
S-Adenosyl-L-homocysteine homocysteinylribohydrolase | adenine + S-(5-deoxy-D-ribos-5-yl)-L-homocysteine zwitterion <-> S-adenosyl-L-homocysteine + H2O | intracellular | 3.2.2.9 | CDPW8_2101 | -
L-Cysteine hydrogen-sulfide-lyase (deaminating; pyruvate-forming) | H2O + L-cysteine zwitterion <-> H(+) + NH4(+) + pyruvate + hydrogen sulfide | intracellular | 4.1.99.1, 4.4.1.1, 4.4.1.8 | CDPW8_1728 | -
L-Cystine L-Cysteine-lyase (deaminating) | H2O + L-cystine zwitterion <-> NH4(+) + pyruvate + 3-disulfanyl-L-alanine zwitterion | intracellular | 4.4.1.1, 4.4.1.8 | CDPW8_1728 | -
L-cystathionine cysteine-lyase (deaminating; 2-oxobutanoate-forming) | H2O + L-cystathionine dizwitterion <-> NH4(+) + 2-oxobutanoate + L-cysteine zwitterion | intracellular | 4.4.1.1 | MetaCyc_GHZP_1903_MONOMER | -
O-Succinyl-L-homoserine succinate-lyase (adding cysteine) | H(+) + succinate(2-) + L-cystathionine dizwitterion <-> L-cysteine zwitterion + O-succinyl-L-homoserinate(1-) | intracellular | 2.5.1.48, 4.2.99.9 | MetaCyc_GHZP_637_MONOMER | -
Methylthioadenosine methylthioribohydrolase | adenine + 5-S-methyl-5-thio-alpha-D-ribofuranose <-> 5'-S-methyl-5'-thioadenosine + H2O | intracellular | 3.2.2.16, 3.2.2.9 | CDPW8_2101 | -
5-Methylthio-5-deoxy-D-ribose-1-phosphate ketol-isomerase | S-methyl-5-thio-alpha-D-ribose 1-phosphate(2-) <-> S-methyl-5-thio-D-ribulose 1-phosphate(2-) | intracellular | 5.3.1.23 | - | -
L-cysteate:2-oxoglutarate aminotransferase | 2-oxoglutarate + L-cysteate(1-) <-> 3-sulfonatopyruvate(2-) + L-glutamate | intracellular | 2.6.1.1 | MetaCyc_GHZP_277_MONOMER | -

Subsystem: Cysteine and methionine metabolism